700097 (SBRG/Pseudomonas_putida_GEMs): Pentose phosphate pathway
Organism: an organism or community that the file does not name
10 reactions and 14 genes.
The model file names no subsystems; reactions are grouped by the subsystem or pathway that their identifiers have in BiGG, VMH, KEGG or MetaCyc, so a group may be only a fragment of its pathway.

1. glucose 6 phosphate dehydrogenase, EC 1.1.1.49
   D-Glucose 6-phosphate + Nicotinamide adenine dinucleotide phosphate -> 6-phospho-D-glucono-1,5-lactone + H+ + Nicotinamide adenine dinucleotide phosphate - reduced  (cytosol)
   Genes: 12633_01043 or 12633_03644 or 12633_05465

2. 6 phosphogluconolactonase, EC 3.1.1.31
   6-phospho-D-glucono-1,5-lactone + H2O -> 6-Phospho-D-gluconate + H+  (cytosol)
   Genes: 12633_01044

3. 6 phosphogluconate dehydratase, EC 4.2.1.12
   6-Phospho-D-gluconate -> 2-Dehydro-3-deoxy-D-gluconate 6-phosphate + H2O  (cytosol)
   Genes: 12633_01032 or 12633_00974 or 12633_01325

4. 2 dehydro 3 deoxy phosphogluconate aldolase, EC 4.1.2.14
   2-Dehydro-3-deoxy-D-gluconate 6-phosphate -> Glyceraldehyde 3-phosphate + Pyruvate  (cytosol)
   Genes: PP_1024

5. transaldolase, EC 2.2.1.2
   Glyceraldehyde 3-phosphate + Sedoheptulose 7-phosphate <-> D-Erythrose 4-phosphate + D-Fructose 6-phosphate  (cytosol)
   Genes: 12633_01674

6. transketolase, EC 2.2.1.1
   D-Erythrose 4-phosphate + D-Xylulose 5-phosphate <-> D-Fructose 6-phosphate + Glyceraldehyde 3-phosphate  (cytosol)
   Genes: PP_4965

7. transketolase, EC 2.2.1.1
   Alpha-D-Ribose 5-phosphate + D-Xylulose 5-phosphate <-> Glyceraldehyde 3-phosphate + Sedoheptulose 7-phosphate  (cytosol)
   Genes: PP_4965

8. phosphogluconate dehydrogenase, EC 1.1.1.44
   6-Phospho-D-gluconate + Nicotinamide adenine dinucleotide phosphate -> CO2 + Nicotinamide adenine dinucleotide phosphate - reduced + D-Ribulose 5-phosphate  (cytosol)
   Genes: PP_4043

9. ribulose 5 phosphate 3 epimerase, EC 5.1.3.1
   D-Ribulose 5-phosphate <-> D-Xylulose 5-phosphate  (cytosol)
   Genes: 12633_00451

10. ribose 5 phosphate isomerase, EC 5.3.1.6
   Alpha-D-Ribose 5-phosphate <-> D-Ribulose 5-phosphate  (cytosol)
   Genes: PP_5150 or 12633_05269

Genes: PP_1024, 12633_01032, 12633_00974, 12633_01325, 12633_01043, 12633_03644, 12633_05465, PP_4043, 12633_01044, 12633_00451, PP_5150, 12633_05269, 12633_01674, PP_4965